Path2Models BMID000000141333: Biotin metabolism
Organism: Buchnera aphidicola subsp. Schizaphis graminum (strain Sg)
11 reactions and 8 genes.
The model assigns no subsystems; reactions are grouped by the KEGG pathway of their KEGG reaction, so a group may be only a fragment of its pathway. Arrows are two-way because the pipeline did not curate directions.

1. dethiobiotin:sulfur sulfurtransferase (MNXR59220_i), EC 2.8.1.6
   2 H(+) + dethiobiotin(1-) + 2 S-adenosyl-L-methionine + 2 e(-) + a sulfur acceptor <-> biotin + 2 5'-deoxyadenosine + 2 L-methionine zwitterion  (intracellular)
   Genes: bioB

2. S-Adenosyl-L-methionine:8-amino-7-oxononanoate aminotransferase (MNXR700_i), EC 2.6.1.62
   8-amino-7-oxononanoic acid zwitterion + S-adenosyl-L-methionine <-> 7,8-diaminononanoate cation + S-adenosyl-4-methylthio-2-oxobutanoate  (intracellular)
   Genes: bioA or MetaCyc_BU292_MONOMER

3. 7,8-Diaminononanoate:carbon-dioxide cyclo-ligase (MNXR1455_i), EC 6.3.3.3
   3 H(+) + dethiobiotin(1-) + ADP + phosphate <-> 7,8-diaminononanoate cation + CO(2) + ATP  (intracellular)
   Genes: MetaCyc_BU290_MONOMER

4. glutaryl-[acp]-methyl-ester:malonyl-[acyl-carrier protein] C-acyltransferase (decarboxylating) (MNXR61371_i), EC 2.3.1.179, 2.3.1.41
   CO(2) + holo-[acyl-carrier protein] + 3-Ketopimeloyl-[acp] methyl ester <-> carboxyacetyl-[acyl-carrier protein] + Glutaryl-[acp] methyl ester  (intracellular)
   Genes: BUSG_RS00460

5. glutaryl-[acp]-methyl-ester:NADP+ oxidoreductase (MNXR61370_i), EC 1.3.1.10
   H(+) + NADPH + Enoylglutaryl-[acp] methyl ester <-> NADP(+) + Glutaryl-[acp] methyl ester  (intracellular)
   Genes: BUSG_RS01350

6. 3-hydroxyglutaryl-[acp]-methyl-ester:NADP+ oxidoreductase (MNXR61368_i), EC 1.1.1.100
   H(+) + NADPH + 3-Ketoglutaryl-[acp] methyl ester <-> NADP(+) + 3-Hydroxyglutaryl-[acp] methyl ester  (intracellular)
   Genes: fabG

7. 3-hydroxyglutaryl-[acp]-methyl-ester hydro-lyase (MNXR61369_i), EC 4.2.1.59
   H2O + Enoylglutaryl-[acp] methyl ester <-> 3-Hydroxyglutaryl-[acp] methyl ester  (intracellular)
   Genes: fabZ

8. 3-hydroxypimeloyl-[acp]-methyl-ester:NADP+ oxidoreductase (MNXR61372_i), EC 1.1.1.100
   H(+) + NADPH + 3-Ketopimeloyl-[acp] methyl ester <-> NADP(+) + 3-Hydroxypimeloyl-[acp] methyl ester  (intracellular)
   Genes: fabG

9. 3-hydroxypimeloyl-[acp]-methyl-ester hydro-lyase (MNXR61373_i), EC 4.2.1.59
   H2O + Enoylpimeloyl-[acp] methyl ester <-> 3-Hydroxypimeloyl-[acp] methyl ester  (intracellular)
   Genes: fabZ

10. pimelyl-[acyl-carrier protein]-methyl-ester:NADP+ oxidoreductase (MNXR61374_i), EC 1.3.1.10
   H(+) + NADPH + Enoylpimeloyl-[acp] methyl ester <-> Pimelyl-[acyl-carrier protein] methyl ester + NADP(+)  (intracellular)
   Genes: BUSG_RS01350

11. malonyl-[acyl-carrier protein]-methyl-ester:malonyl-[acyl-carrier protein] C-acyltransferase (MNXR61367_i), EC 2.3.1.179, 2.3.1.41
   CO(2) + holo-[acyl-carrier protein] + 3-Ketoglutaryl-[acp] methyl ester <-> carboxyacetyl-[acyl-carrier protein] + Malonyl-[acp] methyl ester  (intracellular)
   Genes: BUSG_RS00460

Genes: bioB, bioA, MetaCyc_BU292_MONOMER, fabG, fabZ, BUSG_RS01350, BUSG_RS00460, MetaCyc_BU290_MONOMER